One subsystem of Model Exported from COBRA Toolbox (hongzhonglu/yeast_GEM_multi_omics_analysis), a genome-scale metabolic model of Saccharomyces cerevisiae S288C: 10 reactions and 5 genes.

1. 4-amino-5-hydroxymethyl-2-methylpyrimidine synthetase
   5'-phosphoribosyl-5-aminoimidazole → 4-amino-5-hydroxymethyl-2-methylpyrimidine + glycolaldehyde + H+ + phosphate  (cytoplasm)
   Genes: THI5 [YFL058W]
   Note: model.S(601,2491) curated (PR #222)

2. hydroxymethylpyrimidine kinase (ATP)
   4-amino-5-hydroxymethyl-2-methylpyrimidine + ATP → 4-amino-2-methyl-5-phosphomethylpyrimidine + ADP + H+  (cytoplasm)
   Genes: THI20 [YOL055C] or THI21 [YPL258C] or THI22 [YPR121W]

3. phosphomethylpyrimidine kinase
   4-amino-2-methyl-5-phosphomethylpyrimidine + ATP → 4-amino-2-methyl-5-diphosphomethylpyrimidine + ADP  (cytoplasm)
   Genes: THI20 [YOL055C] or THI21 [YPL258C] or THI22 [YPR121W]

4. thiamine-phosphate diphosphorylase
   4-amino-2-methyl-5-diphosphomethylpyrimidine + 4-methyl-5-(2-phosphonooxyethyl)thiazole + H+ → diphosphate + TMP  (cytoplasm)
   Genes: THI6 [YPL214C]

5. thiamine-phosphate kinase
   ATP + TMP → ADP + TDP  (cytoplasm)

6. thiamine phosphate synthase
   4-amino-2-methyl-5-diphosphomethylpyrimidine + 2 H+ + 2-(2-carboxy-4-methylthiazol-5-yl)ethyl phosphate ⇌ CO2 + diphosphate + TMP  (cytoplasm)
   Genes: THI6 [YPL214C]
   Note: New rxns from databases curation (PR #304)

7. thiaminase
   H2O + thiamine → 4-amino-5-hydroxymethyl-2-methylpyrimidine + 5-(2-hydroxyethyl)-4-methylthiazole + H+  (cytoplasm)

8. hydroxyethylthiazole kinase
   5-(2-hydroxyethyl)-4-methylthiazole + ATP → 4-methyl-5-(2-phosphonooxyethyl)thiazole + ADP + H+  (cytoplasm)
   Genes: THI6 [YPL214C]

9. thiazole phosphate synthesis (ribose 5-phosphate)
   H+ + L-cysteine + L-glycine + O-acetyl-L-homoserine + ribose-5-phosphate → 4-methyl-5-(2-phosphonooxyethyl)thiazole + acetate + ammonium + CO2 + gamma-aminobutyrate + 3 H2O + pyruvate  (cytoplasm)

10. thiazole phosphate synthesis (xylulose 5-phosphate)
   D-xylulose 5-phosphate + H+ + L-cysteine + L-glycine + O-acetyl-L-homoserine → 4-methyl-5-(2-phosphonooxyethyl)thiazole + acetate + ammonium + CO2 + gamma-aminobutyrate + 3 H2O + pyruvate  (cytoplasm)

Subsystem: Thiamine metabolism